Tryptophan Synthesis in an organism or community that the file does not name
Subsystem of MODELRICHARDS 2016 (fcentler/microbialSim), a genome-scale metabolic model of an organism or community that the file does not name. It holds 9 reactions and 7 genes.

1. Chorismate pyruvate-lyase (amino-accepting) (rxn00726[c0]), EC 4.1.3.27
   NH3 + Chorismate → H+ + H2O + Pyruvate + Anthranilate  (cytosol)
   Genes: MMP1006 and MMP1005

2. N-(5-Phospho-D-ribosyl)anthranilate:pyrophosphate (rxn00791[c0]), EC 2.4.2.18
   PRPP + Anthranilate → PPi + N-5-phosphoribosyl-anthranilate  (cytosol)
   Genes: MMP1007

3. N-(5-Phospho-beta-D-ribosyl)anthranilate ketol-isomerase (rxn02508[c0]), EC 5.3.1.24
   N-5-phosphoribosyl-anthranilate ⇌ 1-(2-carboxyphenylamino)-1-deoxyribulose 5-phosphate  (cytosol)
   Genes: MMP1004

4. 1-(2-Carboxyphenylamino)-1-deoxy-D-ribulose-5-phosphate (rxn02507[c0]), EC 4.1.1.48
   H+ + 1-(2-carboxyphenylamino)-1-deoxyribulose 5-phosphate → CO2 + H2O + Indoleglycerol phosphate  (cytosol)
   Genes: MMP1008

5. (1S,2R)-1-C-(indol-3-yl)glycerol 3-phosphate (rxn01682[c0]), EC 4.1.2.8, 4.2.1.20
   Indoleglycerol phosphate ⇌ Glyceraldehyde3-phosphate + indol  (cytosol)
   Genes: MMP1002 and MMP1003

6. L-Serine hydro-lyase (adding indoleglycerol-phosphate) (rxn00474[c0]), EC 4.2.1.20
   L-Serine + indol → H2O + L-Tryptophan  (cytosol)
   Genes: MMP1002 and MMP1003

7. L-Serine hydro-lyase (adding indoleglycerol-phosphate) (rxn01964[c0]), EC 4.2.1.20
   L-Serine + Indoleglycerol phosphate → H2O + Glyceraldehyde3-phosphate + L-Tryptophan  (cytosol)
   Genes: MMP1002 and MMP1003

8. Chorismate pyruvate-lyase (amino-accepting) (rxn00727[c0]), EC 4.1.3.27
   L-Glutamine + Chorismate → H+ + L-Glutamate + Pyruvate + Anthranilate  (cytosol)
   Genes: MMP1006 and MMP1005

9. chorismate:L-glutamine aminotransferase (rxn01257[c0]), EC 2.6.1.85
   L-Glutamine + Chorismate ⇌ L-Glutamate + ADC  (cytosol)
   Genes: MMP1005

Genes: MMP1002, MMP1003, MMP1008, MMP1006, MMP1005, MMP1004, MMP1007